One subsystem of 1382925.3 (emmamglass/PATHGENN), a genome-scale metabolic model of Helicobacter pylori oki673: 16 reactions and 12 genes.
The model file names no subsystems; reactions are grouped by the subsystem or pathway that their identifiers have in BiGG, VMH, KEGG or MetaCyc, so a group may be only a fragment of its pathway.
The model names genes by KEGG entries, such as hpyg:HPOKI673_01750. These are probably homologs, not this organism's own genes.

1. UDP-2,4-bis(acetamido)-2,4,6-trideoxy-beta-L-altropyranose hydrolase, EC 3.6.1.57
   UDP-2,4-bis(acetamido)-2,4,6-trideoxy-beta-L-altropyranose + H2O <=> 2,4-Bis(acetamido)-2,4,6-trideoxy-beta-L-altropyranose + UDP  (cytosol)
   Genes: hpyg:HPOKI673_01750

2. phosphoenolpyruvate:2,4-bis(acetylamino)-2,4,6-trideoxy-beta-L-altropyranose transferase (phosphate-hydrolysing, 2,7-acetylamino-transfering, 2-carboxy-2-oxoethyl-forming), EC 2.5.1.97
   H2O + Phosphoenolpyruvate + 2,4-Bis(acetamido)-2,4,6-trideoxy-beta-L-altropyranose => 5,7-Bis(acetylamino)-3,5,7,9-tetradeoxy-L-glycero-alpha-L-manno-2-nonulopyranosonic acid + Phosphate  (cytosol)
   Genes: hpyg:HPOKI673_00975

3. CTP:pseudaminate cytidylyltransferase, EC 2.7.7.81
   CTP + 5,7-Bis(acetylamino)-3,5,7,9-tetradeoxy-L-glycero-alpha-L-manno-2-nonulopyranosonic acid => CMP-5,7-diacetamido-3,5,7,9-tetradeoxy-L-glycero-alpha-L-manno-non-2-ulopyranosonate + PPi + H+  (cytosol)
   Genes: hpyg:HPOKI673_01745

4. CTP:N-acetylneuraminate cytidylyltransferase, EC 2.7.7.43
   5-acetamido-3,5-dideoxy-D-glycero-beta-D-galacto-non-2-ulopyranosonate + CTP => CMP-N-acetylneuraminate + PPi + H+  (cytosol)
   Genes: cje:Cj1143

5. Ctp:N-Glycoloylneuraminate Cytidylyltransferase, EC 2.7.7.43
   NeuNGc + CTP => CMP-NeuNGc + PPi + H+  (cytosol)
   Genes: cje:Cj1143

6. Phosphoglucosamine Mutase, EC 5.4.2.10
   D-Glucosamine phosphate <=> D-Glucosamine1-phosphate  (cytosol)
   Genes: hpyg:HPOKI673_00440

7. Glucosamine-1-Phosphate N-Acetyltransferase, EC 2.3.1.157
   D-Glucosamine1-phosphate + Acetyl-CoA => CoA + H+ + N-Acetyl-D-glucosamine1-phosphate  (cytosol)
   Genes: hpyg:HPOKI673_03465

8. Udp-N-Acetylglucosamine Diphosphorylase, EC 2.7.7.23
   N-Acetyl-D-glucosamine1-phosphate + UTP <=> UDP-N-acetylglucosamine + PPi  (cytosol)
   Genes: hpyg:HPOKI673_03465

9. Phosphoenolpyruvate:Udp-N-Acetyl-D-Glucosamine 1-Carboxyvinyl-Transferase, EC 2.5.1.7
   UDP-N-acetylglucosamine + Phosphoenolpyruvate => UDP-N-acetylglucosamine enolpyruvate + Phosphate  (cytosol)
   Genes: hpyg:HPOKI673_03295

10. UDP-N-acetylmuramate:NADP+ oxidoreductase, EC 1.1.1.158, 1.3.1.98
   NADP + UDP-MurNAc <=> NADPH + H+ + UDP-N-acetylglucosamine enolpyruvate  (cytosol)
   Genes: hpyg:HPOKI673_07055

11. UDP-N-acetylmuramate:NADP+ oxidoreductase, EC 1.1.1.158, 1.3.1.98
   UDP-MurNAc + NAD <=> NADH + H+ + UDP-N-acetylglucosamine enolpyruvate  (cytosol)
   Genes: hpyg:HPOKI673_07055

12. Udp-N-Acetylglucosamine Hydro-Lyase (Inverting; Udp-2-Acetamido-2,6-Dideoxy-Beta-L-Arabino-Hexos-4-Ulose-Forming), EC 4.2.1.115
   UDP-N-acetylglucosamine => UDP-2-acetamido-2,6-dideoxy-beta-L-arabino-4-hexulose + H2O  (cytosol)
   Genes: hpye:HPOKI154_04300

13. Udp-4-Amino-4,6-Dideoxy-N-Acetyl-Beta-L-Altrosamine:2-Oxoglutarate Aminotransferase, EC 2.6.1.92
   UDP-2-acetamido-4-amino-2,4,6-trideoxy-beta-L-altrose + 2-Oxoglutarate <=> UDP-2-acetamido-2,6-dideoxy-beta-L-arabino-4-hexulose + L-Glutamate  (cytosol)
   Genes: hpyg:HPOKI673_05395

14. CDP-4-dehydro-3,6-dideoxy-D-glucose:NAD+ 3-oxydoreductase, EC 1.17.1.1
   CDP-4-dehydro-3,6-dideoxy-D-glucose + H2O + NAD <=> CDP-4-dehydro-6-deoxy-D-glucose + NADH + H+  (cytosol)
   Genes: app:CAP2UW1_1324

15. CDP-4-dehydro-3,6-dideoxy-D-glucose:NADP+ 3-oxydoreductase, EC 1.17.1.1
   H2O + NADP + CDP-4-dehydro-3,6-dideoxy-D-glucose <=> NADPH + H+ + CDP-4-dehydro-6-deoxy-D-glucose  (cytosol)
   Genes: app:CAP2UW1_1324

16. chitobiose N-acetylglucosaminohydrolase, EC 3.2.1.52
   Chitobiose + H2O <=> 2 N-Acetyl-beta-D-glucosamine  (cytosol)
   Genes: gdj:Gdia_1396

Subsystem: Amino sugar and nucleotide sugar metabolism